batch_ecHMR2 (SysBioChalmers/EnzymeConstrained_humanModels): Carnitine shuttle (cytosolic)
Organism: Homo sapiens
114 reactions and 3 genes.

1. HMR_0159
   butyryl-CoA + L-carnitine => CoA + O-butanoylcarnitine  (cytosol)
   Genes: CPT1A or CPT1C or CPT1B

2. (reversible)
   CoA + O-butanoylcarnitine => butyryl-CoA + L-carnitine  (cytosol)
   Genes: CPT1A or CPT1C or CPT1B

3. Carnitine O-Palmitoyltransferase
   (9E)-tetradecenoyl-CoA + L-carnitine => CoA + tetradecenoylcarnitine(5)  (cytosol)
   Genes: CPT1A or CPT1C or CPT1B

4. (reversible)
   CoA + tetradecenoylcarnitine(5) => (9E)-tetradecenoyl-CoA + L-carnitine  (cytosol)
   Genes: CPT1A or CPT1C or CPT1B

5. HMR_2614
   (7Z)-tetradecenoyl-CoA + L-carnitine => CoA + tetradecenoylcarnitine(7)  (cytosol)
   Genes: CPT1A or CPT1C or CPT1B

6. (reversible)
   CoA + tetradecenoylcarnitine(7) => (7Z)-tetradecenoyl-CoA + L-carnitine  (cytosol)
   Genes: CPT1A or CPT1C or CPT1B

7. Carnitine O-Palmitoyltransferase
   5-tetradecenoyl-CoA + L-carnitine => CoA + tetradecenoylcarnitine(9)  (cytosol)
   Genes: CPT1A or CPT1C or CPT1B

8. (reversible)
   CoA + tetradecenoylcarnitine(9) => 5-tetradecenoyl-CoA + L-carnitine  (cytosol)
   Genes: CPT1A or CPT1C or CPT1B

9. Carnitine O-Palmitoyltransferase
   7-hexadecenoyl-CoA + L-carnitine => CoA + hexadecenoylcarnitine(9)  (cytosol)
   Genes: CPT1A or CPT1C or CPT1B

10. (reversible)
   CoA + hexadecenoylcarnitine(9) => 7-hexadecenoyl-CoA + L-carnitine  (cytosol)
   Genes: CPT1A or CPT1C or CPT1B

11. Carnitine O-Palmitoyltransferase
   (10Z)-heptadecenoyl-CoA + L-carnitine => CoA + heptadecenoylcarnitine(7)  (cytosol)
   Genes: CPT1A or CPT1C or CPT1B

12. (reversible)
   CoA + heptadecenoylcarnitine(7) => (10Z)-heptadecenoyl-CoA + L-carnitine  (cytosol)
   Genes: CPT1A or CPT1C or CPT1B

13. Carnitine O-Palmitoyltransferase
   9-heptadecenoyl-CoA + L-carnitine => CoA + heptadecenoylcarnitine(8)  (cytosol)
   Genes: CPT1A or CPT1C or CPT1B

14. (reversible)
   CoA + heptadecenoylcarnitine(8) => 9-heptadecenoyl-CoA + L-carnitine  (cytosol)
   Genes: CPT1A or CPT1C or CPT1B

15. Carnitine O-Palmitoyltransferase
   (13Z)-octadecenoyl-CoA + L-carnitine => CoA + octadecenoylcarnitine(5)  (cytosol)
   Genes: CPT1A or CPT1C or CPT1B

16. (reversible)
   CoA + octadecenoylcarnitine(5) => (13Z)-octadecenoyl-CoA + L-carnitine  (cytosol)
   Genes: CPT1A or CPT1C or CPT1B

17. Carnitine O-Palmitoyltransferase
   (9E)-octadecenoyl-CoA + L-carnitine => (9E)-octadecenoylcarnitine + CoA  (cytosol)
   Genes: CPT1A or CPT1C or CPT1B

18. (reversible)
   (9E)-octadecenoylcarnitine + CoA => (9E)-octadecenoyl-CoA + L-carnitine  (cytosol)
   Genes: CPT1A or CPT1C or CPT1B

19. Carnitine O-Palmitoyltransferase
   (7Z)-octadecenoyl-CoA + L-carnitine => CoA + octadecenoylcarnitine(11)  (cytosol)
   Genes: CPT1A or CPT1C or CPT1B

20. (reversible)
   CoA + octadecenoylcarnitine(11) => (7Z)-octadecenoyl-CoA + L-carnitine  (cytosol)
   Genes: CPT1A or CPT1C or CPT1B

21. HMR_2672
   (6Z,9Z)-octadecadienoyl-CoA + L-carnitine => (6Z,9Z)-octadecadienoylcarnitine + CoA  (cytosol)
   Genes: CPT1A or CPT1C or CPT1B

22. (reversible)
   (6Z,9Z)-octadecadienoylcarnitine + CoA => (6Z,9Z)-octadecadienoyl-CoA + L-carnitine  (cytosol)
   Genes: CPT1A or CPT1C or CPT1B

23. Carnitine O-Palmitoyltransferase
   (13Z)-eicosenoyl-CoA + L-carnitine => CoA + eicosenoylcarnitine(7)  (cytosol)
   Genes: CPT1A or CPT1C or CPT1B

24. (reversible)
   CoA + eicosenoylcarnitine(7) => (13Z)-eicosenoyl-CoA + L-carnitine  (cytosol)
   Genes: CPT1A or CPT1C or CPT1B

25. Carnitine O-Palmitoyltransferase
   (11Z)-eicosenoyl-CoA + L-carnitine => CoA + eicosenoylcarnitine(9)  (cytosol)
   Genes: CPT1A or CPT1C or CPT1B

26. (reversible)
   CoA + eicosenoylcarnitine(9) => (11Z)-eicosenoyl-CoA + L-carnitine  (cytosol)
   Genes: CPT1A or CPT1C or CPT1B

27. Carnitine O-Palmitoyltransferase
   9-eicosenoyl-CoA + L-carnitine => CoA + eicosenoylcarnitine(11)  (cytosol)
   Genes: CPT1A or CPT1C or CPT1B

28. (reversible)
   CoA + eicosenoylcarnitine(11) => 9-eicosenoyl-CoA + L-carnitine  (cytosol)
   Genes: CPT1A or CPT1C or CPT1B

29. Carnitine O-Palmitoyltransferase
   (8Z,11Z)-eicosadienoyl-CoA + L-carnitine => (8Z,11Z)-eicosadienoylcarnitine + CoA  (cytosol)
   Genes: CPT1A or CPT1C or CPT1B

30. (reversible)
   (8Z,11Z)-eicosadienoylcarnitine + CoA => (8Z,11Z)-eicosadienoyl-CoA + L-carnitine  (cytosol)
   Genes: CPT1A or CPT1C or CPT1B

31. Carnitine O-Palmitoyltransferase
   (5Z,8Z,11Z)-eicosatrienoyl-CoA + L-carnitine => (5Z,8Z,11Z)-eicosatrienoylcarnitine + CoA  (cytosol)
   Genes: CPT1A or CPT1C or CPT1B

32. (reversible)
   (5Z,8Z,11Z)-eicosatrienoylcarnitine + CoA => (5Z,8Z,11Z)-eicosatrienoyl-CoA + L-carnitine  (cytosol)
   Genes: CPT1A or CPT1C or CPT1B

33. Carnitine O-Palmitoyltransferase
   (13Z)-docosenoyl-CoA + L-carnitine => CoA + docosenoylcarnitine  (cytosol)
   Genes: CPT1A or CPT1C or CPT1B

34. (reversible)
   CoA + docosenoylcarnitine => (13Z)-docosenoyl-CoA + L-carnitine  (cytosol)
   Genes: CPT1A or CPT1C or CPT1B

35. Carnitine O-Palmitoyltransferase
   (11Z)-docosenoyl-CoA + L-carnitine => CoA + docosenoylcarnitine(11)  (cytosol)
   Genes: CPT1A or CPT1C or CPT1B

36. (reversible)
   CoA + docosenoylcarnitine(11) => (11Z)-docosenoyl-CoA + L-carnitine  (cytosol)
   Genes: CPT1A or CPT1C or CPT1B

37. HMR_2714
   (6Z,9Z,12Z,15Z)-octadecatetraenoyl-CoA + L-carnitine => (6Z,9Z,12Z,15Z)-octadecatetraenoylcarnitine + CoA  (cytosol)
   Genes: CPT1A or CPT1C or CPT1B

38. (reversible)
   (6Z,9Z,12Z,15Z)-octadecatetraenoylcarnitine + CoA => (6Z,9Z,12Z,15Z)-octadecatetraenoyl-CoA + L-carnitine  (cytosol)
   Genes: CPT1A or CPT1C or CPT1B

39. HMR_2717
   (8Z,11Z,14Z,17Z)-eicosatetraenoyl-CoA + L-carnitine => (8Z,11Z,14Z,17Z)-eicosatetraenoylcarnitine + CoA  (cytosol)
   Genes: CPT1A or CPT1C or CPT1B

40. (reversible)
   (8Z,11Z,14Z,17Z)-eicosatetraenoylcarnitine + CoA => (8Z,11Z,14Z,17Z)-eicosatetraenoyl-CoA + L-carnitine  (cytosol)
   Genes: CPT1A or CPT1C or CPT1B

41. HMR_2720
   (5Z,8Z,11Z,14Z,17Z)-eicosapentaenoyl-CoA + L-carnitine => (5Z,8Z,11Z,14Z,17Z)-eicosapentaenoylcarnitine + CoA  (cytosol)
   Genes: CPT1A or CPT1C or CPT1B

42. (reversible)
   (5Z,8Z,11Z,14Z,17Z)-eicosapentaenoylcarnitine + CoA => (5Z,8Z,11Z,14Z,17Z)-eicosapentaenoyl-CoA + L-carnitine  (cytosol)
   Genes: CPT1A or CPT1C or CPT1B

43. HMR_2726
   (7Z,10Z,13Z,16Z,19Z)-docosapentaenoyl-CoA + L-carnitine => (7Z,10Z,13Z,16Z,19Z)-docosapentaenoylcarnitine + CoA  (cytosol)
   Genes: CPT1A or CPT1C or CPT1B

44. (reversible)
   (7Z,10Z,13Z,16Z,19Z)-docosapentaenoylcarnitine + CoA => (7Z,10Z,13Z,16Z,19Z)-docosapentaenoyl-CoA + L-carnitine  (cytosol)
   Genes: CPT1A or CPT1C or CPT1B

45. HMR_2730
   (4Z,7Z,10Z,13Z,16Z,19Z)-docosahexaenoyl-CoA + L-carnitine => CoA + docosahexaenoylcarnitine  (cytosol)
   Genes: CPT1A or CPT1C or CPT1B

46. (reversible)
   CoA + docosahexaenoylcarnitine => (4Z,7Z,10Z,13Z,16Z,19Z)-docosahexaenoyl-CoA + L-carnitine  (cytosol)
   Genes: CPT1A or CPT1C or CPT1B

47. Carnitine O-Palmitoyltransferase
   (11Z,14Z,17Z)-eicosatrienoyl-CoA + L-carnitine => (11Z,14Z,17Z)-eicosatrienoylcarnitine + CoA  (cytosol)
   Genes: CPT1A or CPT1C or CPT1B

48. (reversible)
   (11Z,14Z,17Z)-eicosatrienoylcarnitine + CoA => (11Z,14Z,17Z)-eicosatrienoyl-CoA + L-carnitine  (cytosol)
   Genes: CPT1A or CPT1C or CPT1B

49. Carnitine O-Palmitoyltransferase
   13,16,19-docosatrienoyl-CoA + L-carnitine => 13,16,19-docosatrienoylcarnitine + CoA  (cytosol)
   Genes: CPT1A or CPT1C or CPT1B

50. (reversible)
   13,16,19-docosatrienoylcarnitine + CoA => 13,16,19-docosatrienoyl-CoA + L-carnitine  (cytosol)
   Genes: CPT1A or CPT1C or CPT1B

51. Carnitine O-Palmitoyltransferase
   10,13,16,19-docosatetraenoyl-CoA + L-carnitine => 10,13,16,19-docosatetraenoylcarnitine + CoA  (cytosol)
   Genes: CPT1A or CPT1C or CPT1B

52. (reversible)
   10,13,16,19-docosatetraenoylcarnitine + CoA => 10,13,16,19-docosatetraenoyl-CoA + L-carnitine  (cytosol)
   Genes: CPT1A or CPT1C or CPT1B

53. HMR_2759
   (7Z,10Z,13Z,16Z)-docosatetraenoyl-CoA + L-carnitine => CoA + ocosatetraenoylcarnitine  (cytosol)
   Genes: CPT1A or CPT1C or CPT1B

54. (reversible)
   CoA + ocosatetraenoylcarnitine => (7Z,10Z,13Z,16Z)-docosatetraenoyl-CoA + L-carnitine  (cytosol)
   Genes: CPT1A or CPT1C or CPT1B

55. HMR_2762
   (4Z,7Z,10Z,13Z,16Z)-docosapentaenoyl-CoA + L-carnitine => (4Z,7Z,10Z,13Z,16Z)-docosapentaenoylcarnitine + CoA  (cytosol)
   Genes: CPT1A or CPT1C or CPT1B

56. (reversible)
   (4Z,7Z,10Z,13Z,16Z)-docosapentaenoylcarnitine + CoA => (4Z,7Z,10Z,13Z,16Z)-docosapentaenoyl-CoA + L-carnitine  (cytosol)
   Genes: CPT1A or CPT1C or CPT1B

57. Carnitine O-Palmitoyltransferase
   (11Z,14Z)-eicosadienoyl-CoA + L-carnitine => CoA + eicosadienoylcarnitine  (cytosol)
   Genes: CPT1A or CPT1C or CPT1B

58. (reversible)
   CoA + eicosadienoylcarnitine => (11Z,14Z)-eicosadienoyl-CoA + L-carnitine  (cytosol)
   Genes: CPT1A or CPT1C or CPT1B

59. Carnitine O-Palmitoyltransferase
   (13Z,16Z)-docosadienoyl-CoA + L-carnitine => (13Z,16Z)-docosadienoylcarnitine + CoA  (cytosol)
   Genes: CPT1A or CPT1C or CPT1B

60. (reversible)
   (13Z,16Z)-docosadienoylcarnitine + CoA => (13Z,16Z)-docosadienoyl-CoA + L-carnitine  (cytosol)
   Genes: CPT1A or CPT1C or CPT1B

61. Carnitine O-Palmitoyltransferase
   10,13,16-docosatrienoyl-CoA + L-carnitine => 10,13,16-docosatrienoylcarnitine + CoA  (cytosol)
   Genes: CPT1A or CPT1C or CPT1B

62. (reversible)
   10,13,16-docosatrienoylcarnitine + CoA => 10,13,16-docosatrienoyl-CoA + L-carnitine  (cytosol)
   Genes: CPT1A or CPT1C or CPT1B

63. HMR_2877
   12,15,18,21-tetracosatetraenoyl-CoA + L-carnitine => 12,15,18,21-tetracosatetraenoylcarnitine + CoA  (cytosol)
   Genes: CPT1A or CPT1C or CPT1B

64. (reversible)
   12,15,18,21-tetracosatetraenoylcarnitine + CoA => 12,15,18,21-tetracosatetraenoyl-CoA + L-carnitine  (cytosol)
   Genes: CPT1A or CPT1C or CPT1B

65. HMR_3521
   4(R),8-dimethyl-nonanoyl-CoA + L-carnitine => 4,8-dimethylnonanoylcarnitine + CoA  (cytosol)

66. (reversible)
   4,8-dimethylnonanoylcarnitine + CoA => 4(R),8-dimethyl-nonanoyl-CoA + L-carnitine  (cytosol)

67. HMR_8419
   2(S),6-dimethyl-heptanoyl-CoA + L-carnitine => 2,6-dimethylheptanoyl-carnitine + CoA  (cytosol)

68. (reversible)
   2,6-dimethylheptanoyl-carnitine + CoA => 2(S),6-dimethyl-heptanoyl-CoA + L-carnitine  (cytosol)

69. (reversible)
   acetyl-CoA + L-carnitine => CoA + O-acetylcarnitine  (cytosol)
   Genes: CPT1A or CPT1C or CPT1B

70. HMR_2591
   CoA + O-acetylcarnitine => acetyl-CoA + L-carnitine  (cytosol)
   Genes: CPT1A or CPT1C or CPT1B

71. (reversible)
   L-carnitine + propanoyl-CoA => CoA + O-propanoylcarnitine  (cytosol)
   Genes: CPT1A or CPT1C or CPT1B

72. HMR_2594
   CoA + O-propanoylcarnitine => L-carnitine + propanoyl-CoA  (cytosol)
   Genes: CPT1A or CPT1C or CPT1B

73. (reversible)
   L-carnitine + malonyl-CoA => CoA + malonyl-carnitin  (cytosol)
   Genes: CPT1A or CPT1C or CPT1B

74. HMR_2599
   CoA + malonyl-carnitin => L-carnitine + malonyl-CoA  (cytosol)
   Genes: CPT1A or CPT1C or CPT1B

75. (reversible)
   lauroyl-CoA + L-carnitine => CoA + dodecanoylcarnitine  (cytosol)
   Genes: CPT1A or CPT1C or CPT1B

76. Carnitine O-Palmitoyltransferase
   CoA + dodecanoylcarnitine => lauroyl-CoA + L-carnitine  (cytosol)
   Genes: CPT1A or CPT1C or CPT1B

77. (reversible)
   L-carnitine + tridecanoyl-CoA => CoA + tridecanoylcarnitine  (cytosol)
   Genes: CPT1A or CPT1C or CPT1B

78. HMR_2605
   CoA + tridecanoylcarnitine => L-carnitine + tridecanoyl-CoA  (cytosol)
   Genes: CPT1A or CPT1C or CPT1B

79. (reversible)
   L-carnitine + myristoyl-CoA => CoA + tetradecanoylcarnitine  (cytosol)
   Genes: CPT1A or CPT1C or CPT1B

80. Carnitine O-Palmitoyltransferase
   CoA + tetradecanoylcarnitine => L-carnitine + myristoyl-CoA  (cytosol)
   Genes: CPT1A or CPT1C or CPT1B

81. (reversible)
   L-carnitine + pentadecanoyl-CoA => CoA + pentadecanoylcarnitine  (cytosol)
   Genes: CPT1A or CPT1C or CPT1B

82. HMR_2623
   CoA + pentadecanoylcarnitine => L-carnitine + pentadecanoyl-CoA  (cytosol)
   Genes: CPT1A or CPT1C or CPT1B

83. (reversible)
   L-carnitine + palmitoyl-CoA => CoA + L-palmitoylcarnitine  (cytosol)
   Genes: CPT1A or CPT1C or CPT1B

84. HMR_2626
   CoA + L-palmitoylcarnitine => L-carnitine + palmitoyl-CoA  (cytosol)
   Genes: CPT1A or CPT1C or CPT1B

85. (reversible)
   L-carnitine + palmitoleoyl-CoA => CoA + palmitoleoyl-carnitine  (cytosol)
   Genes: CPT1A or CPT1C or CPT1B

86. HMR_2636
   CoA + palmitoleoyl-carnitine => L-carnitine + palmitoleoyl-CoA  (cytosol)
   Genes: CPT1A or CPT1C or CPT1B

87. (reversible)
   heptadecanoyl-CoA + L-carnitine => CoA + heptadecanoylcarnitine  (cytosol)
   Genes: CPT1A or CPT1C or CPT1B

88. HMR_2642
   CoA + heptadecanoylcarnitine => heptadecanoyl-CoA + L-carnitine  (cytosol)
   Genes: CPT1A or CPT1C or CPT1B

89. (reversible)
   L-carnitine + stearoyl-CoA => CoA + stearoylcarnitine  (cytosol)
   Genes: CPT1A or CPT1C or CPT1B

90. HMR_2654
   CoA + stearoylcarnitine => L-carnitine + stearoyl-CoA  (cytosol)
   Genes: CPT1A or CPT1C or CPT1B

91. (reversible)
   cis-vaccenoyl-CoA + L-carnitine => CoA + octadecenoylcarnitine(7)  (cytosol)
   Genes: CPT1A or CPT1C or CPT1B

92. HMR_2660
   CoA + octadecenoylcarnitine(7) => cis-vaccenoyl-CoA + L-carnitine  (cytosol)
   Genes: CPT1A or CPT1C or CPT1B

93. (reversible)
   L-carnitine + oleoyl-CoA => CoA + L-oleoylcarnitine  (cytosol)
   Genes: CPT1A or CPT1C or CPT1B

94. HMR_2663
   CoA + L-oleoylcarnitine => L-carnitine + oleoyl-CoA  (cytosol)
   Genes: CPT1A or CPT1C or CPT1B

95. (reversible)
   L-carnitine + nonadecanoyl-CoA => CoA + nonadecanoylcarnitine  (cytosol)
   Genes: CPT1A or CPT1C or CPT1B

96. Carnitine O-Palmitoyltransferase
   CoA + nonadecanoylcarnitine => L-carnitine + nonadecanoyl-CoA  (cytosol)
   Genes: CPT1A or CPT1C or CPT1B

97. (reversible)
   eicosanoyl-CoA + L-carnitine => CoA + eicosanoylcarnitine  (cytosol)
   Genes: CPT1A or CPT1C or CPT1B

98. HMR_2678
   CoA + eicosanoylcarnitine => eicosanoyl-CoA + L-carnitine  (cytosol)
   Genes: CPT1A or CPT1C or CPT1B

99. (reversible)
   heneicosanoyl-CoA + L-carnitine => CoA + heneicosanoylcarnitine  (cytosol)
   Genes: CPT1A or CPT1C or CPT1B

100. Carnitine O-Palmitoyltransferase
   CoA + heneicosanoylcarnitine => heneicosanoyl-CoA + L-carnitine  (cytosol)
   Genes: CPT1A or CPT1C or CPT1B

101. (reversible)
   docosanoyl-CoA + L-carnitine => CoA + docosanoylcarnitine  (cytosol)
   Genes: CPT1A or CPT1C or CPT1B

102. Carnitine O-Palmitoyltransferase
   CoA + docosanoylcarnitine => docosanoyl-CoA + L-carnitine  (cytosol)
   Genes: CPT1A or CPT1C or CPT1B

103. (reversible)
   L-carnitine + linolenoyl-CoA => CoA + octadecatrienoylcarnitine  (cytosol)
   Genes: CPT1A or CPT1C or CPT1B

104. Carnitine O-Palmitoyltransferase
   CoA + octadecatrienoylcarnitine => L-carnitine + linolenoyl-CoA  (cytosol)
   Genes: CPT1A or CPT1C or CPT1B

105. (reversible)
   L-carnitine + linoleoyl-CoA => CoA + linoleic-carnitine  (cytosol)
   Genes: CPT1A or CPT1C or CPT1B

106. HMR_2742
   CoA + linoleic-carnitine => L-carnitine + linoleoyl-CoA  (cytosol)
   Genes: CPT1A or CPT1C or CPT1B

107. (reversible)
   gamma-linolenoyl-CoA + L-carnitine => CoA + gamma-linolenoylcarnitine  (cytosol)
   Genes: CPT1A or CPT1C or CPT1B

108. HMR_2746
   CoA + gamma-linolenoylcarnitine => gamma-linolenoyl-CoA + L-carnitine  (cytosol)
   Genes: CPT1A or CPT1C or CPT1B

109. (reversible)
   dihomo-gamma-linolenoyl-CoA + L-carnitine => CoA + eicosatrienoylcarnitine  (cytosol)
   Genes: CPT1A or CPT1C or CPT1B

110. HMR_2752
   CoA + eicosatrienoylcarnitine => dihomo-gamma-linolenoyl-CoA + L-carnitine  (cytosol)
   Genes: CPT1A or CPT1C or CPT1B

111. (reversible)
   arachidonyl-CoA + L-carnitine => arachidonyl-carnitine + CoA  (cytosol)
   Genes: CPT1A or CPT1C or CPT1B

112. HMR_2755
   arachidonyl-carnitine + CoA => arachidonyl-CoA + L-carnitine  (cytosol)
   Genes: CPT1A or CPT1C or CPT1B

113. (reversible)
   L-carnitine + octanoyl-CoA => CoA + L-octanoylcarnitine  (cytosol)
   Genes: CPT1A or CPT1C or CPT1B

114. HMR_3032
   CoA + L-octanoylcarnitine => L-carnitine + octanoyl-CoA  (cytosol)
   Genes: CPT1A or CPT1C or CPT1B

Genes: CPT1A, CPT1C, CPT1B